Cardiolipin Biosynthesis CL(a-13:0/a-17:0/i-21:0/i-21:0) (SMP0044572, PW045476)

Organism: Homo sapiens
Category: Disease

Summary:
Cardiolipin (CL) is an important component of the inner mitochondrial membrane where it constitutes about 20% of the total lipid composition. It is essential for the optimal function of numerous enzymes that are involved in mitochondrial energy metabolism. (Wikipedia) Cardiolipin biosynthesis occurs mainly in the mitochondria, but there also exists an alternative synthesis route for CDP-diacylglycerol that takes place in the endoplasmic reticulum. This second route may supplement this pathway. All membrane-localized enzymes are coloured dark green in the image. First, dihydroxyacetone phosphate (or glycerone phosphate) from glycolysis is used by the cytosolic enzyme glycerol-3-phosphate dehydrogenase [NAD(+)] to synthesize sn-glycerol 3-phosphate. Second, the mitochondrial outer membrane enzyme glycerol-3-phosphate acyltransferase esterifies an acyl-group to the sn-1 position of sn-glycerol 3-phosphate to form 1-acyl-sn-glycerol 3-phosphate (lysophosphatidic acid or LPA). Third, the enzyme 1-acyl-sn-glycerol-3-phosphate acyltransferase converts LPA into phosphatidic acid (PA or 1,2-diacyl-sn-glycerol 3-phosphate) by esterifying an acyl-group to the sn-2 position of the glycerol backbone. PA is then transferred to the inner mitochondrial membrane to continue cardiolipin synthesis. Fourth, magnesium-dependent phosphatidate cytidylyltransferase catalyzes the conversion of PA into CDP-diacylglycerol. Fifth, CDP-diacylglycerol--glycerol-3-phosphate 3-phosphatidyltransferase synthesizes phosphatidylglycerophosphate (PGP). Sixth, phosphatidylglycerophosphatase and protein-tyrosine phosphatase dephosphorylates PGP to form phosphatidylglycerol (PG). Last, cardiolipin synthase catalyzes the synthesis of cardiolipin by transferring a phosphatidyl group from a second CDP-diacylglycerol to PG. It requires a divalent metal cation cofactor. Newly synthesized cardiolipins undergo remodeling, a process carried out by the enzyme tafazzin. A mutated tafazzin gene disrupts this post-synthetic remodeling and causes Barth syndrome (BTHS), an X-linked human disease (PMID: 16973164). BTHS patients seem to lack acyl specificity and consequently, many potential cardiolipin species can exist (PMID: 16226238).

Proteins:
Phosphatidate cytidylyltransferase 2 (CDS2, O95674); Cardiolipin synthase (CRLS1, Q9UJA2); CDP-diacylglycerol--glycerol-3-phosphate 3-phosphatidyltransferase, mitochondrial (PGS1, Q32NB8); Glycerol-3-phosphate acyltransferase 1, mitochondrial (GPAM, Q9HCL2); Glycerol-3-phosphate dehydrogenase [NAD(+)], cytoplasmic (GPD1, P21695); Phosphatidylglycerophosphatase and protein-tyrosine phosphatase 1 (PTPMT1, Q8WUK0); 1-acyl-sn-glycerol-3-phosphate acyltransferase epsilon (AGPAT5, Q9NUQ2)

Metabolites:
Anteisoheptadecanoyl-CoA; Anteisotridecanoyl-CoA; CDP-DG(a-13:0/a-17:0); CDP-DG(i-21:0/i-21:0); CL(a-13:0/a-17:0/i-21:0/i-21:0); Coenzyme A; Cytidine monophosphate; Cytidine triphosphate; Dihydroxyacetone phosphate; Glycerol 3-phosphate; Hydrogen Ion; LPA(a-13:0/0:0); NAD; NADH; PA(a-13:0/a-17:0); PG(a-13:0/a-17:0); PGP(a-13:0/a-17:0); Phosphate; Pyrophosphate; Water

Steps:
1. NADH + Dihydroxyacetone phosphate + Hydrogen Ion => NAD + Glycerol 3-phosphate; catalysed by Glycerol-3-phosphate dehydrogenase [NAD(+)], cytoplasmic (GPD1)
2. Anteisotridecanoyl-CoA + Glycerol 3-phosphate => Coenzyme A + LPA(a-13:0/0:0); catalysed by Glycerol-3-phosphate acyltransferase 1, mitochondrial (GPAM)
3. Anteisoheptadecanoyl-CoA + LPA(a-13:0/0:0) => Coenzyme A + PA(a-13:0/a-17:0); catalysed by 1-acyl-sn-glycerol-3-phosphate acyltransferase epsilon (AGPAT5)
4. Cytidine triphosphate + PA(a-13:0/a-17:0) => CDP-DG(a-13:0/a-17:0) + Pyrophosphate; catalysed by Phosphatidate cytidylyltransferase 2 (CDS2); EC 2.7.7.41
5. CDP-DG(a-13:0/a-17:0) + Glycerol 3-phosphate => Cytidine monophosphate + PGP(a-13:0/a-17:0); catalysed by CDP-diacylglycerol--glycerol-3-phosphate 3-phosphatidyltransferase, mitochondrial (PGS1); EC 2.7.8.5
6. Water + PGP(a-13:0/a-17:0) => PG(a-13:0/a-17:0) + Phosphate; catalysed by Phosphatidylglycerophosphatase and protein-tyrosine phosphatase 1 (PTPMT1)
7. CDP-DG(i-21:0/i-21:0) + PG(a-13:0/a-17:0) => Cytidine monophosphate + CL(a-13:0/a-17:0/i-21:0/i-21:0); catalysed by Cardiolipin synthase (CRLS1)

Linked pathways:
Glycolysis via Dihydroxyacetone phosphate

References:
PMID 16678169, PMID 21173190, PMID 22409430, PMID 18238778, PMID 16460752, PMID 24549054, PMID 7772607, PMID 14702039, PMID 17974005